Tryptophan, tyrosine, phenylalanine metabolism in an organism or community that the file does not name
Subsystem of Model Exported from COBRA Toolbox (CarolinSchulte/bacteroid-metabolism), a genome-scale metabolic model of an organism or community that the file does not name. It holds 21 reactions and 28 genes.

reaction | equation | compartment | EC | gene rule | PMID
L-arogenate oxioreductase | NAD + Pretyrosine => NADH + CO2 + L-Tyrosine | cytosol_0 | 1.3.1.43 | RL_RS22365 | -
tyrosine transaminase | 2-Oxoglutarate + L-Tyrosine <=> L-Glutamate + p-hydroxyphenylpyruvate | cytosol_0 | 2.6.1.57 | RL_RS17735 or RL_RS10875 or RL_RS23045 or RL_RS27700 or RL_RS16075 or RL_RS29230 or RL_RS23840 or RL_RS07695 or RL_RS22370 | -
phenylalanine transaminase | 2-Oxoglutarate + L-Phenylalanine <=> L-Glutamate + Phenylpyruvate | cytosol_0 | 2.6.1.57 | RL_RS22370 | -
prephenate transaminase | 2-Oxoglutarate + Pretyrosine <=> L-Glutamate + Prephenate | cytosol_0 | 2.6.1.79 | RL_RS17735 or RL_RS10875 or RL_RS23045 or RL_RS27700 or RL_RS29230 or RL_RS23840 or RL_RS07695 or RL_RS22370 | -
prephenate dehydratase | H+ + Prephenate => H2O + CO2 + Phenylpyruvate | cytosol_0 | 4.2.1.51 | RL_RS00750 | -
prephenate dehydrogenase | NADP + Prephenate => NADPH + CO2 + p-hydroxyphenylpyruvate | cytosol_0 | 1.3.1.13 | RL_RS22365 | -
L-Arogenate hydro-lyase (decarboxylating) | H+ + Pretyrosine => H2O + CO2 + L-Phenylalanine | cytosol_0 | 4.2.1.51 | RL_RS00750 | -
phenylalanine 4-monooxygenase | O2 + L-Phenylalanine + 2 H+ => H2O + L-Tyrosine | cytosol_0 | 1.14.16.1 | RL_RS09685 | -
DAHP synthetase | H2O + Phosphoenolpyruvate + D-Erythrose4-phosphate => Phosphate + DAHP | cytosol_0 | 2.5.1.54 | RL_RS13905 or RL_RS13870 | -
3-dehydroquinate synthase | DAHP => Phosphate + 5-Dehydroquinate | cytosol_0 | 4.2.3.4 | RL_RS22445 | -
3-dehydroquinate dehydratase | 5-Dehydroquinate => H2O + 3-Dehydroshikimate | cytosol_0 | 4.2.1.10 | RL_RS10845 | -
shikimate 5-dehydrogenase | NADP + Shikimate <=> NADPH + H+ + 3-Dehydroshikimate | cytosol_0 | 1.1.1.25 | RL_RS00015 | -
shikimate kinase | ATP + Shikimate <=> ADP + H+ + 3-phosphoshikimate | cytosol_0 | 2.7.1.71 | RL_RS22450 | -
3-phosphoshikimate 1-carboxyvinyltransferase | Phosphoenolpyruvate + 3-phosphoshikimate <=> Phosphate + 5-O--1-Carboxyvinyl-3-phosphoshikimate | cytosol_0 | 2.5.1.19 | RL_RS00575 and RL_RS04925 | -
chorismate synthase | 5-O--1-Carboxyvinyl-3-phosphoshikimate => Phosphate + Chorismate | cytosol_0 | 4.2.3.5 | RL_RS05235 | -
anthranilate synthase | NH3 + Chorismate => H2O + Pyruvate + H+ + Anthranilate | cytosol_0 | 4.1.3.27 | RL_RS18130 | -
anthranilate phosphoribosyltransferase | Anthranilate + PRPP => PPi + N-5-phosphoribosyl-anthranilate | cytosol_0 | 2.4.2.18 | RL_RS12845 | -
phosphoribosylanthranilate isomerase | N-5-phosphoribosyl-anthranilate <=> 1-(2-carboxyphenylamino)-1-deoxyribulose 5-phosphate | cytosol_0 | 5.3.1.24 | RL_RS00100 | -
indole-3-glycerol phosphate synthase | H+ + 1-(2-carboxyphenylamino)-1-deoxyribulose 5-phosphate => H2O + CO2 + Indoleglycerol phosphate | cytosol_0 | 4.1.1.48 | RL_RS12850 | -
L-serine hydrolase | L-Serine + Indoleglycerol phosphate => H2O + L-Tryptophan + Glyceraldehyde3-phosphate | cytosol_0 | 4.2.1.20 | RL_RS00105 and RL_RS00110 | -
Chorismate pyruvatemutase | Chorismate => Prephenate | cytosol_0 | 5.4.99.5 | RL_RS23430 | -

Genes: RL_RS22370, RL_RS22365, RL_RS00750, RL_RS17735, RL_RS10875, RL_RS23045, RL_RS27700, RL_RS16075, RL_RS29230, RL_RS23840, RL_RS07695, RL_RS18130, RL_RS12845, RL_RS05235, RL_RS23430, RL_RS09685, RL_RS13905, RL_RS13870, RL_RS22450, RL_RS00015, RL_RS00105, RL_RS00110, RL_RS22445, RL_RS10845, RL_RS00575, RL_RS04925, RL_RS12850, RL_RS00100